# Cardiolipin Biosynthesis CL(12:0/15:0/15:1(11Z)/20:1(11Z)) (SMP0006028, PW006826)

Organism: Saccharomyces cerevisiae
Category: Metabolic

## Description
The biosynthesis of cardiolipin (CL) begins in the endoplasmic reticulum. Glycerone phosphate interacts with an NADPH resulting in the release of NADP and glycerol 3-phosphate. Glycerol 3-phosphate reacts with glycerol-3-phosphate O-acyltransferase resulting in the release of 1-acyl-sn-glycerol 3-phosphate (lysophosphatidic acid or LysoPA). The resulting compound reacts with an acyl-CoA via lysophosphatidate acyltransferase, resulting in the release of a phosphatidic acid (PA or 1,2-diacyl-sn-glycerol 3-phosphate). Phosphatidic acid is transported to the mitochondrial outer membrane. Once in, it gets transported into the mitochondrial inner membrane. The phosphatidic acid reacts with cytidine triphosphate through a phosphatidate cytidyltransferase resulting in the release of a CDP-diacylglycerol (CDP-DG). The resulting compound reacts with a glycerol 3-phosphate through a CDP-diacylglycerol-glycerol-3-phosphate 3-phosphatidyltransferase resulting in the release of cytidine monophosphate and phosphatidylglycerophosphate (PGP). PGP reacts with phosphatidylglycerophosphatase GEP4 resulting in the release of phosphatidylglycerol (PG). PG reacts with a CDP-DG through a cardiolipin synthase resulting in the release of CL and cytidine monophosphate. Cardiolipin remodelling begins with the removal of an acyl chain to form 1-monolysocardiolipin (1-MLCL) via the lipase Cld1p. This is followed by the enzyme Taz1p transferring an acyl chain from a phospholipid (e.g. phosphatidylcholine) to reform cardiolipin.

## Proteins
Glycerol-3-phosphate O-acyltransferase 2 (GPT2, P36148); Glycerol-3-phosphate O-acyltransferase 1 (SCT1, P32784); acyl-CoA:lyso-phospholipid acyltransferase (ALE1, Q08548); Probable 1-acyl-sn-glycerol-3-phosphate acyltransferase (SLC1, P33333); Lipase 4 (TGL4, P36165); Lysophosphatidic acid:oleoyl-CoA acyltransferase 1 (LOA1, Q06508); Lipase 5 (TGL5, Q12043); CDP-diacylglycerol--glycerol-3-phosphate 3-phosphatidyltransferase (PGS1, P25578); Phosphatidate cytidylyltransferase, mitochondrial (TAM41, P53230); Phosphatidylglycerophosphatase GEP4, mitochondrial (GEP4, P38812); Protein UPS1, mitochondrial (UPS1, Q05776); Mitochondrial distribution and morphology protein 34 (MDM34, P53083); Phosphatidate cytidylyltransferase (CDS1, P38221); Mitochondrial distribution and morphology protein 35 (MDM35, O60200); Maintenance of mitochondrial morphology protein 1 (MMM1, P41800); Mitochondrial distribution and morphology protein 10 (MDM10, P18409); Mitochondrial distribution and morphology protein 12 (MDM12, Q92328); Cardiolipin synthase (CMP-forming) (CRD1, Q07560); lipase Cldp1 (CENPK1137D_3078, N1P9W4); transacylase Taz1p (CENPK1137D_1833, N1NWI7)

## Metabolites
(2E)-Hexadecenoyl-CoA; 1-MLCL(0:0/16:0/16:0/16:0); 1-palmitoylglycerol 3-phosphate; 2-MLCL(16:0/16:0/16:0/0:0); CDP-DG(12:0/15:0); CDP-DG(15:1(11Z)/20:1(11Z)); CL(12:0/15:0/15:1(11Z)/20:1(11Z)); Coenzyme A; Cytidine monophosphate; Cytidine triphosphate; Glycerol 3-phosphate; Glycerone phosphate; Hydrogen Ion; NADP; NADPH; PA(12:0/15:0); PG(16:0/16:0); PGP(16:0/16:0); Palmityl-CoA; Phosphate; Pyrophosphate; Water

## Reactions and transport
1. Hydrogen Ion + Glycerone phosphate + NADPH => NADP + Glycerol 3-phosphate
2. (2E)-Hexadecenoyl-CoA + Glycerol 3-phosphate => Coenzyme A + 1-palmitoylglycerol 3-phosphate; catalysed by Glycerol-3-phosphate O-acyltransferase (GPT2, SCT1)
3. Palmityl-CoA + 1-palmitoylglycerol 3-phosphate => Coenzyme A + PA(12:0/15:0); catalysed by oleoyl-CoA: lysophosphatidate acyltransferase (LOA1, ALE1, TGL4, SLC1, TGL5)
4. Transport: PA(12:0/15:0) [Mitochondrial Outer Membrane] => PA(12:0/15:0) [Inner Membrane]; transporter: Ups1/Mdm35p heterodimer (UPS1, MDM35)
5. Transport: PA(12:0/15:0) [Endoplasmic Reticulum] => PA(12:0/15:0) [Mitochondrial Outer Membrane]; transporter: ERMES COMPLEX (MMM1, MDM12, MDM10, MDM34)
6. Cytidine triphosphate + Hydrogen Ion + PA(12:0/15:0) => CDP-DG(12:0/15:0) + Pyrophosphate; catalysed by Phosphatidate cytidylyltransferase (CDS1, TAM41); EC 2.7.7.41
7. CDP-DG(12:0/15:0) + Glycerol 3-phosphate => Cytidine monophosphate + PGP(16:0/16:0) + Hydrogen Ion; catalysed by CDP-diacylglycerol--glycerol-3-phosphate 3-phosphatidyltransferase (PGS1); EC 2.7.8.5
8. Water + PGP(16:0/16:0) => PG(16:0/16:0) + Phosphate; catalysed by Phosphatidylglycerophosphatase GEP4, mitochondrial (GEP4); EC 3.1.3.27
9. PG(16:0/16:0) + CDP-DG(15:1(11Z)/20:1(11Z)) => Cytidine monophosphate + Hydrogen Ion + CL(12:0/15:0/15:1(11Z)/20:1(11Z)); catalysed by Cardiolipin synthase (CMP-forming) (CRD1); EC 2.7.8.41
10. CL(12:0/15:0/15:1(11Z)/20:1(11Z)) => CL(12:0/15:0/15:1(11Z)/20:1(11Z)) (the change is not specified)
11. CL(12:0/15:0/15:1(11Z)/20:1(11Z)) => 1-MLCL(0:0/16:0/16:0/16:0); catalysed by lipase Cldp1 (CENPK1137D_3078)
12. 1-MLCL(0:0/16:0/16:0/16:0) => 2-MLCL(16:0/16:0/16:0/0:0)
13. 2-MLCL(16:0/16:0/16:0/0:0) => 2-MLCL(16:0/16:0/16:0/0:0) (the change is not specified)
14. 2-MLCL(16:0/16:0/16:0/0:0) => CL(12:0/15:0/15:1(11Z)/20:1(11Z)); catalysed by transacylase Taz1p (CENPK1137D_1833)